A KEGG organism pathway
Organism: Ewingella americana (Prokaryotes > Bacteria > Enterobacteria > Ewingella)
Projected from a reference pathway through KEGG orthologs, so not all of it need apply to this organism.
Only part of this genome's gene assignments is listed here.

## Reaction sequence 1
(1) Pyruvate => (S)-2-Acetolactate. (S)-2-Acetolactate + CO2 <=> 2 Pyruvate (R00226, EC 2.2.1.6). Catalysed by acetolactate synthase I/II/III large subunit: GXP68_02620, alsS (GXP68_12080), ilvI (GXP68_17500), GXP68_20450; acetolactate synthase I/III small subunit: ilvN (GXP68_17495); acetolactate synthase II small subunit: ilvM (GXP68_20445).
(2) (S)-2-Acetolactate <=> 3-Hydroxy-3-methyl-2-oxobutanoic acid (R05071, EC 1.1.1.86). Catalysed by ketol-acid reductoisomerase: ilvC (GXP68_20420).
(3) 3-Hydroxy-3-methyl-2-oxobutanoic acid => (R)-2,3-Dihydroxy-3-methylbutanoate. (R)-2,3-Dihydroxy-3-methylbutanoate + NADP+ <=> 3-Hydroxy-3-methyl-2-oxobutanoic acid + NADPH + H+ (R04440, EC 1.1.1.86). Catalysed by ketol-acid reductoisomerase: ilvC.
* Alternative to steps 2-3: (S)-2-Acetolactate => (R)-2,3-Dihydroxy-3-methylbutanoate. (R)-2,3-Dihydroxy-3-methylbutanoate + NADP+ <=> (S)-2-Acetolactate + NADPH + H+ (R04439, EC 1.1.1.86). Catalysed by ketol-acid reductoisomerase: ilvC.
(4) (R)-2,3-Dihydroxy-3-methylbutanoate => 3-Methyl-2-oxobutanoic acid. (R)-2,3-Dihydroxy-3-methylbutanoate <=> 3-Methyl-2-oxobutanoic acid + H2O (R04441, EC 4.2.1.9). Catalysed by dihydroxy-acid dehydratase: ilvD (GXP68_20435).
(5) 3-Methyl-2-oxobutanoic acid <=> L-Valine. L-Valine + 2-Oxoglutarate <=> 3-Methyl-2-oxobutanoic acid + L-Glutamate (R01214, EC 2.6.1.42). Catalysed by branched-chain amino acid aminotransferase: GXP68_20440.
(6) New starting compound: 2-Oxobutanoate => (S)-2-Aceto-2-hydroxybutanoate. Pyruvate + 2-Oxobutanoate <=> (S)-2-Aceto-2-hydroxybutanoate + CO2 (R08648, EC 2.2.1.6). Catalysed by acetolactate synthase I/II/III large subunit: GXP68_02620, alsS, ilvI, GXP68_20450; acetolactate synthase I/III small subunit: ilvN; acetolactate synthase II small subunit: ilvM.
(7) (S)-2-Aceto-2-hydroxybutanoate <=> (R)-3-Hydroxy-3-methyl-2-oxopentanoate (R05069, EC 1.1.1.86). Catalysed by ketol-acid reductoisomerase: ilvC.
(8) (R)-3-Hydroxy-3-methyl-2-oxopentanoate => (R)-2,3-Dihydroxy-3-methylpentanoate. (R)-2,3-Dihydroxy-3-methylpentanoate + NADP+ <=> (R)-3-Hydroxy-3-methyl-2-oxopentanoate + NADPH + H+ (R05068, EC 1.1.1.86). Catalysed by ketol-acid reductoisomerase: ilvC.
(9) (R)-2,3-Dihydroxy-3-methylpentanoate => (S)-3-Methyl-2-oxopentanoic acid. (R)-2,3-Dihydroxy-3-methylpentanoate <=> (S)-3-Methyl-2-oxopentanoic acid + H2O (R05070, EC 4.2.1.9). Catalysed by dihydroxy-acid dehydratase: ilvD.
(10) (S)-3-Methyl-2-oxopentanoic acid <=> L-Isoleucine. L-Isoleucine + 2-Oxoglutarate <=> (S)-3-Methyl-2-oxopentanoic acid + L-Glutamate (R02199, EC 2.6.1.42). Catalysed by branched-chain amino acid aminotransferase: GXP68_20440.

## Reaction sequence 2
(1) L-Aspartate => 4-Phospho-L-aspartate. ATP + L-Aspartate <=> ADP + 4-Phospho-L-aspartate (R00480, EC 2.7.2.4). Catalysed by aspartate kinase: lysC (GXP68_01755); bifunctional aspartokinase / homoserine dehydrogenase 1: thrA (GXP68_17760); bifunctional aspartokinase / homoserine dehydrogenase 2: GXP68_20600.
(2) 4-Phospho-L-aspartate => L-Aspartate 4-semialdehyde. L-Aspartate 4-semialdehyde + Orthophosphate + NADP+ <=> 4-Phospho-L-aspartate + NADPH + H+ (R02291, EC 1.2.1.11). Catalysed by aspartate-semialdehyde dehydrogenase: asd (GXP68_00845).
(3) L-Aspartate 4-semialdehyde => (2S,4S)-4-Hydroxy-2,3,4,5-tetrahydrodipicolinate. L-Aspartate 4-semialdehyde + Pyruvate <=> (2S,4S)-4-Hydroxy-2,3,4,5-tetrahydrodipicolinate + H2O (R10147, EC 4.3.3.7). Catalysed by 4-hydroxy-tetrahydrodipicolinate synthase: dapA (GXP68_05615), dapA (GXP68_08620).
(4) (2S,4S)-4-Hydroxy-2,3,4,5-tetrahydrodipicolinate => 2,3,4,5-Tetrahydrodipicolinate. 2,3,4,5-Tetrahydrodipicolinate + NAD+ + H2O <=> (2S,4S)-4-Hydroxy-2,3,4,5-tetrahydrodipicolinate + NADH + H+ (R04198, EC 1.17.1.8). Catalysed by 4-hydroxy-tetrahydrodipicolinate reductase: dapB (GXP68_17655). Alternatively: 2,3,4,5-Tetrahydrodipicolinate + NADP+ + H2O <=> (2S,4S)-4-Hydroxy-2,3,4,5-tetrahydrodipicolinate + NADPH + H+ (R04199, EC 1.17.1.8). Catalysed by 4-hydroxy-tetrahydrodipicolinate reductase: dapB.
(5) 2,3,4,5-Tetrahydrodipicolinate => N-Succinyl-2-L-amino-6-oxoheptanedioate. Succinyl-CoA + 2,3,4,5-Tetrahydrodipicolinate + H2O <=> CoA + N-Succinyl-2-L-amino-6-oxoheptanedioate (R04365, EC 2.3.1.117). Catalysed by 2,3,4,5-tetrahydropyridine-2,6-dicarboxylate N-succinyltransferase: dapD (GXP68_03565).
(6) N-Succinyl-2-L-amino-6-oxoheptanedioate => N-Succinyl-LL-2,6-diaminoheptanedioate. N-Succinyl-LL-2,6-diaminoheptanedioate + 2-Oxoglutarate <=> N-Succinyl-2-L-amino-6-oxoheptanedioate + L-Glutamate (R04475, EC 2.6.1.17). Catalysed by acetylornithine/N-succinyldiaminopimelate aminotransferase: GXP68_01210.
(7) N-Succinyl-LL-2,6-diaminoheptanedioate => LL-2,6-Diaminoheptanedioate. N-Succinyl-LL-2,6-diaminoheptanedioate + H2O <=> Succinate + LL-2,6-Diaminoheptanedioate (R02734, EC 3.5.1.18). Catalysed by succinyl-diaminopimelate desuccinylase: dapE (GXP68_05660), GXP68_10145.
(8) LL-2,6-Diaminoheptanedioate <=> meso-2,6-Diaminoheptanedioate (R02735, EC 5.1.1.7). Catalysed by diaminopimelate epimerase: dapF (GXP68_20275).
(9) meso-2,6-Diaminoheptanedioate => L-Lysine. meso-2,6-Diaminoheptanedioate <=> L-Lysine + CO2 (R00451, EC 4.1.1.20). Catalysed by diaminopimelate decarboxylase: lysA (GXP68_03350).

## Reaction sequence 3 (genes listed for only part of it)
(1) L-Aspartate => 4-Phospho-L-aspartate. Reaction R00480 (lysC, thrA, GXP68_20600), as in step 1 of reaction sequence 2.
(2) 4-Phospho-L-aspartate => L-Aspartate 4-semialdehyde. Reaction R02291 (asd), as in step 2 of reaction sequence 2.
(3) L-Aspartate 4-semialdehyde => L-Homoserine. L-Homoserine + NAD+ <=> L-Aspartate 4-semialdehyde + NADH + H+ (R01773, EC 1.1.1.3). Catalysed by bifunctional aspartokinase / homoserine dehydrogenase 1: thrA; bifunctional aspartokinase / homoserine dehydrogenase 2: GXP68_20600. Alternatively: L-Homoserine + NADP+ <=> L-Aspartate 4-semialdehyde + NADPH + H+ (R01775, EC 1.1.1.3). Catalysed by bifunctional aspartokinase / homoserine dehydrogenase 1: thrA; bifunctional aspartokinase / homoserine dehydrogenase 2: GXP68_20600.
(4) L-Homoserine => O-Succinyl-L-homoserine. Succinyl-CoA + L-Homoserine <=> CoA + O-Succinyl-L-homoserine (R01777, EC 2.3.1.46). Catalysed by homoserine O-succinyltransferase/O-acetyltransferase: metA (GXP68_01675).
(5) O-Succinyl-L-homoserine => L-Cystathionine. O-Succinyl-L-homoserine + L-Cysteine <=> L-Cystathionine + Succinate (R03260, EC 2.5.1.48). Catalysed by cystathionine gamma-synthase: metB (GXP68_20605).
(6) From the product of step 3: L-Homoserine => O-Phospho-L-homoserine. ATP + L-Homoserine <=> ADP + O-Phospho-L-homoserine (R01771, EC 2.7.1.39). Catalysed by homoserine kinase: thrB (GXP68_17755).
(7) O-Phospho-L-homoserine => L-Cystathionine. Reaction R13363.
(8) L-Cystathionine => L-Homocysteine. L-Cystathionine + H2O <=> L-Homocysteine + Ammonia + Pyruvate (R01286, EC 4.4.1.13). Catalysed by cysteine-S-conjugate beta-lyase: metC (GXP68_02310), metC (GXP68_09980); cysteine-S-conjugate beta-lyase: GXP68_09560, GXP68_10810.
(9) L-Homocysteine => L-Methionine. 5-Methyltetrahydrofolate + L-Homocysteine <=> Tetrahydrofolate + L-Methionine (R00946, EC 2.1.1.13). Catalysed by 5-methyltetrahydrofolate--homocysteine methyltransferase: metH (GXP68_01700). Alternatively: 5-Methyltetrahydropteroyltri-L-glutamate + L-Homocysteine <=> Tetrahydropteroyltri-L-glutamate + L-Methionine (R04405, EC 2.1.1.14). Catalysed by 5-methyltetrahydropteroyltriglutamate--homocysteine methyltransferase: metE (GXP68_20000), GXP68_22435.

## Reaction sequence 4
(1) Phosphoenolpyruvate + D-Erythrose 4-phosphate => 2-Dehydro-3-deoxy-D-arabino-heptonate 7-phosphate. Phosphoenolpyruvate + D-Erythrose 4-phosphate + H2O <=> 2-Dehydro-3-deoxy-D-arabino-heptonate 7-phosphate + Orthophosphate (R01826, EC 2.5.1.54). Catalysed by 3-deoxy-7-phosphoheptulonate synthase: GXP68_08395, aroG (GXP68_14775), GXP68_16515.
(2) 2-Dehydro-3-deoxy-D-arabino-heptonate 7-phosphate => 3-Dehydroquinate. 2-Dehydro-3-deoxy-D-arabino-heptonate 7-phosphate <=> 3-Dehydroquinate + Orthophosphate (R03083, EC 4.2.3.4). Catalysed by 3-dehydroquinate synthase: aroB (GXP68_01085).
(3) 3-Dehydroquinate => 3-Dehydroshikimate. 3-Dehydroquinate <=> 3-Dehydroshikimate + H2O (R03084, EC 4.2.1.10). Catalysed by 3-dehydroquinate dehydratase II: aroQ (GXP68_18780).
(4) 3-Dehydroshikimate => Shikimate. Shikimate + NADP+ <=> 3-Dehydroshikimate + NADPH + H+ (R02413, EC 1.1.1.25). Catalysed by shikimate dehydrogenase: GXP68_02340.
(5) Shikimate => Shikimate 3-phosphate. ATP + Shikimate <=> ADP + Shikimate 3-phosphate (R02412, EC 2.7.1.71). Catalysed by shikimate kinase: aroK (GXP68_01080), aroL (GXP68_04285).
(6) Shikimate 3-phosphate => 5-O-(1-Carboxyvinyl)-3-phosphoshikimate. Phosphoenolpyruvate + Shikimate 3-phosphate <=> Orthophosphate + 5-O-(1-Carboxyvinyl)-3-phosphoshikimate (R03460, EC 2.5.1.19). Catalysed by 3-phosphoshikimate 1-carboxyvinyltransferase: aroA (GXP68_13710).
(7) 5-O-(1-Carboxyvinyl)-3-phosphoshikimate => Chorismate. 5-O-(1-Carboxyvinyl)-3-phosphoshikimate <=> Chorismate + Orthophosphate (R01714, EC 4.2.3.5). Catalysed by chorismate synthase: aroC (GXP68_06445).

## Reaction sequence 5
(1) Glycerone phosphate <=> D-Glyceraldehyde 3-phosphate. D-Glyceraldehyde 3-phosphate <=> Glycerone phosphate (R01015, EC 5.3.1.1). Catalysed by triosephosphate isomerase (TIM): tpiA (GXP68_20695).
(2) D-Glyceraldehyde 3-phosphate <=> 3-Phospho-D-glyceroyl phosphate. D-Glyceraldehyde 3-phosphate + Orthophosphate + NAD+ <=> 3-Phospho-D-glyceroyl phosphate + NADH + H+ (R01061, EC 1.2.1.12). Catalysed by glyceraldehyde 3-phosphate dehydrogenase (phosphorylating): gapA (GXP68_09840), gap (GXP68_22125).
(3) 3-Phospho-D-glyceroyl phosphate <=> 3-Phospho-D-glycerate. ATP + 3-Phospho-D-glycerate <=> ADP + 3-Phospho-D-glyceroyl phosphate (R01512, EC 2.7.2.3). Catalysed by phosphoglycerate kinase: pgk (GXP68_02875).
(4) 3-Phospho-D-glycerate <=> 2-Phospho-D-glycerate. 2-Phospho-D-glycerate <=> 3-Phospho-D-glycerate (R01518, EC 5.4.2.11, 5.4.2.12). Catalysed by 2,3-bisphosphoglycerate-dependent phosphoglycerate mutase: gpmA (GXP68_14770); 2,3-bisphosphoglycerate-independent phosphoglycerate mutase: gpmM (GXP68_20755); 2,3-bisphosphoglycerate-dependent phosphoglycerate mutase: gpmB (GXP68_17790).
(5) 2-Phospho-D-glycerate <=> Phosphoenolpyruvate. 2-Phospho-D-glycerate <=> Phosphoenolpyruvate + H2O (R00658, EC 4.2.1.11). Catalysed by enolase 1/2/3: eno (GXP68_17055).
(6) Phosphoenolpyruvate => Pyruvate. ATP + Pyruvate <=> ADP + Phosphoenolpyruvate (R00200, EC 2.7.1.40). Catalysed by pyruvate kinase: pykF (GXP68_08475), pyk (GXP68_09675).

## Reaction sequence 6
(1) L-Glutamate => N-Acetyl-L-glutamate. Acetyl-CoA + L-Glutamate <=> CoA + N-Acetyl-L-glutamate (R00259, EC 2.3.1.1). Catalysed by amino-acid N-acetyltransferase: argA (GXP68_03455).
(2) N-Acetyl-L-glutamate => N-Acetyl-L-glutamate 5-phosphate. ATP + N-Acetyl-L-glutamate <=> ADP + N-Acetyl-L-glutamate 5-phosphate (R02649, EC 2.7.2.8). Catalysed by acetylglutamate kinase: argB (GXP68_20575).
(3) N-Acetyl-L-glutamate 5-phosphate => N-Acetyl-L-glutamate 5-semialdehyde. N-Acetyl-L-glutamate 5-semialdehyde + Orthophosphate + NADP+ <=> N-Acetyl-L-glutamate 5-phosphate + NADPH + H+ (R03443, EC 1.2.1.38). Catalysed by N-acetyl-gamma-glutamyl-phosphate reductase: argC (GXP68_20580).
(4) N-Acetyl-L-glutamate 5-semialdehyde => N-Acetylornithine. N-Acetylornithine + 2-Oxoglutarate <=> N-Acetyl-L-glutamate 5-semialdehyde + L-Glutamate (R02283, EC 2.6.1.11). Catalysed by acetylornithine/N-succinyldiaminopimelate aminotransferase: GXP68_01210.
(5) N-Acetylornithine => L-Ornithine. N-Acetylornithine + H2O <=> Acetate + L-Ornithine (R00669, EC 3.5.1.16). Catalysed by acetylornithine deacetylase: GXP68_10060, argE (GXP68_20585), argE (GXP68_22200).

## Reaction sequence 7
(1) D-Fructose 6-phosphate + D-Glyceraldehyde 3-phosphate <=> D-Erythrose 4-phosphate + D-Xylulose 5-phosphate (R01067, EC 2.2.1.1). Catalysed by transketolase: tkt (GXP68_02865), tkt (GXP68_05705), GXP68_06635, GXP68_06640.
(2) D-Erythrose 4-phosphate + D-Fructose 6-phosphate <=> Sedoheptulose 7-phosphate + D-Glyceraldehyde 3-phosphate. Sedoheptulose 7-phosphate + D-Glyceraldehyde 3-phosphate <=> D-Erythrose 4-phosphate + D-Fructose 6-phosphate (R08575, EC 2.2.1.2). Catalysed by transaldolase: tal (GXP68_05715), tal (GXP68_17735).
(3) Sedoheptulose 7-phosphate + D-Glyceraldehyde 3-phosphate <=> D-Ribose 5-phosphate + D-Xylulose 5-phosphate (R01641, EC 2.2.1.1). Catalysed by transketolase: tkt, GXP68_06635, GXP68_06640.
(4) D-Xylulose 5-phosphate <=> D-Ribulose 5-phosphate. D-Ribulose 5-phosphate <=> D-Xylulose 5-phosphate (R01529, EC 5.1.3.1). Catalysed by ribulose-phosphate 3-epimerase: rpe (GXP68_01100), GXP68_02480.
(5) D-Ribulose 5-phosphate <=> D-Ribose 5-phosphate. D-Ribose 5-phosphate <=> D-Ribulose 5-phosphate (R01056, EC 5.3.1.6). Catalysed by ribose 5-phosphate isomerase A: rpiA (GXP68_02915).

## Reaction sequence 8
(1) Chorismate <=> Prephenate (R01715, EC 5.4.99.5). Catalysed by chorismate mutase / prephenate dehydratase: pheA (GXP68_16505); chorismate mutase / prephenate dehydrogenase: tyrA (GXP68_16510).
(2) Prephenate => Phenylpyruvate. Prephenate <=> Phenylpyruvate + H2O + CO2 (R01373, EC 4.2.1.51). Catalysed by chorismate mutase / prephenate dehydratase: pheA.
(3) Phenylpyruvate => L-Phenylalanine. L-Phenylalanine + 2-Oxoglutarate <=> Phenylpyruvate + L-Glutamate (R00694, EC 2.6.1.1, 2.6.1.57, 2.6.1.9). Catalysed by aspartate aminotransferase: GXP68_13605; histidinol-phosphate aminotransferase: hisC (GXP68_11685); aromatic-amino-acid transaminase: GXP68_01885.

## Reaction sequence 9
(1) Chorismate => Prephenate. Reaction R01715 (pheA, tyrA), as in step 1 of reaction sequence 8.
(2) Prephenate => 3-(4-Hydroxyphenyl)pyruvate. Prephenate + NAD+ <=> 3-(4-Hydroxyphenyl)pyruvate + CO2 + NADH + H+ (R01728, EC 1.3.1.12). Catalysed by chorismate mutase / prephenate dehydrogenase: tyrA.
(3) 3-(4-Hydroxyphenyl)pyruvate => L-Tyrosine. L-Tyrosine + 2-Oxoglutarate <=> 3-(4-Hydroxyphenyl)pyruvate + L-Glutamate (R00734, EC 2.6.1.1, 2.6.1.57, 2.6.1.9). Catalysed by aspartate aminotransferase: GXP68_13605; histidinol-phosphate aminotransferase: hisC; aromatic-amino-acid transaminase: GXP68_01885.

## Reaction sequence 10
(1) Oxaloacetate + Acetyl-CoA => Citrate. Citrate + CoA <=> Acetyl-CoA + H2O + Oxaloacetate (R00351, EC 2.3.3.1). Catalysed by citrate synthase: GXP68_14935, GXP68_22320.
(2) Citrate => Isocitrate. Citrate <=> cis-Aconitate + H2O (R01325, EC 4.2.1.3). Catalysed by aconitate hydratase: acnA (GXP68_08970); aconitate hydratase 2 / 2-methylisocitrate dehydratase: acnB (GXP68_17310). Then: Isocitrate <=> cis-Aconitate + H2O (R01900, EC 4.2.1.3). Catalysed by aconitate hydratase: acnA; aconitate hydratase 2 / 2-methylisocitrate dehydratase: acnB. Alternatively: Citrate <=> Isocitrate (R01324, EC 4.2.1.3). Catalysed by aconitate hydratase: acnA; aconitate hydratase 2 / 2-methylisocitrate dehydratase: acnB.
(3) Isocitrate => 2-Oxoglutarate. Isocitrate + NADP+ <=> Oxalosuccinate + NADPH + H+ (R01899, EC 1.1.1.42). Catalysed by isocitrate dehydrogenase: icd (GXP68_07835). Then: Oxalosuccinate <=> 2-Oxoglutarate + CO2 (R00268, EC 1.1.1.42). Catalysed by isocitrate dehydrogenase: icd. Alternatively: Isocitrate + NADP+ <=> 2-Oxoglutarate + CO2 + NADPH + H+ (R00267, EC 1.1.1.42). Catalysed by isocitrate dehydrogenase: icd.

## Reaction sequence 11
(1) L-Glutamate => L-Glutamyl 5-phosphate. ATP + L-Glutamate <=> ADP + L-Glutamyl 5-phosphate (R00239, EC 2.7.2.11). Catalysed by glutamate 5-kinase: proB (GXP68_16095).
(2) L-Glutamyl 5-phosphate => L-Glutamate 5-semialdehyde. L-Glutamate 5-semialdehyde + Orthophosphate + NADP+ <=> L-Glutamyl 5-phosphate + NADPH + H+ (R03313, EC 1.2.1.41). Catalysed by glutamate-5-semialdehyde dehydrogenase: proA (GXP68_16090).
(3) L-Glutamate 5-semialdehyde => (S)-1-Pyrroline-5-carboxylate. L-Glutamate 5-semialdehyde <=> (S)-1-Pyrroline-5-carboxylate + H2O (R03314). Non-enzymatic.
(4) (S)-1-Pyrroline-5-carboxylate => L-Proline. L-Proline + NADP+ <=> (S)-1-Pyrroline-5-carboxylate + NADPH + H+ (R01251, EC 1.5.1.2). Catalysed by pyrroline-5-carboxylate reductase: GXP68_02755.

## Reaction sequence 12
(1) Carbamoyl phosphate + L-Ornithine => L-Citrulline. Carbamoyl phosphate + L-Ornithine <=> Orthophosphate + L-Citrulline (R01398, EC 2.1.3.3). Catalysed by ornithine carbamoyltransferase: argF (GXP68_18265).
(2) L-Citrulline + L-Aspartate => N-(L-Arginino)succinate. ATP + L-Citrulline + L-Aspartate <=> AMP + Diphosphate + N-(L-Arginino)succinate (R01954, EC 6.3.4.5). Catalysed by argininosuccinate synthase: GXP68_20570.
(3) N-(L-Arginino)succinate => L-Arginine + Fumarate. N-(L-Arginino)succinate <=> Fumarate + L-Arginine (R01086, EC 4.3.2.1). Catalysed by argininosuccinate lyase: argH (GXP68_20565).

## Reaction sequence 13
(1) L-Serine => O-Acetyl-L-serine. L-Serine + Acetyl-CoA <=> O-Acetyl-L-serine + CoA (R00586, EC 2.3.1.30). Catalysed by serine O-acetyltransferase: GXP68_11730, cysE (GXP68_20730).
(2) O-Acetyl-L-serine + Hydrogen sulfide => L-Cysteine. O-Acetyl-L-serine + Hydrogen sulfide <=> L-Cysteine + Acetate (R00897, EC 2.5.1.47). Catalysed by cysteine synthase: GXP68_04620, cysK (GXP68_05820).

## Reaction sequence 14
(1) 5-Phospho-alpha-D-ribose 1-diphosphate => 1-(5-Phospho-D-ribosyl)-ATP. 1-(5-Phospho-D-ribosyl)-ATP + Diphosphate <=> ATP + 5-Phospho-alpha-D-ribose 1-diphosphate (R01071, EC 2.4.2.17). Catalysed by ATP phosphoribosyltransferase: hisG (GXP68_11675).
(2) 1-(5-Phospho-D-ribosyl)-ATP => Phosphoribosyl-AMP. 1-(5-Phospho-D-ribosyl)-ATP + H2O <=> Phosphoribosyl-AMP + Diphosphate (R04035, EC 3.6.1.31). Catalysed by phosphoribosyl-AMP cyclohydrolase / phosphoribosyl-ATP pyrophosphohydrolase: GXP68_11710.
(3) Phosphoribosyl-AMP => 5-(5-Phospho-D-ribosylaminoformimino)-1-(5-phosphoribosyl)-imidazole-4-carboxamide. Phosphoribosyl-AMP + H2O <=> 5-(5-Phospho-D-ribosylaminoformimino)-1-(5-phosphoribosyl)-imidazole-4-carboxamide (R04037, EC 3.5.4.19). Catalysed by phosphoribosyl-AMP cyclohydrolase / phosphoribosyl-ATP pyrophosphohydrolase: GXP68_11710.
(4) 5-(5-Phospho-D-ribosylaminoformimino)-1-(5-phosphoribosyl)-imidazole-4-carboxamide <=> N-(5'-Phospho-D-1'-ribulosylformimino)-5-amino-1-(5''-phospho-D-ribosyl)-4-imidazolecarboxamide (R04640, EC 5.3.1.16). Catalysed by phosphoribosylformimino-5-aminoimidazole carboxamide ribotide isomerase: hisA (GXP68_11700).
(5) N-(5'-Phospho-D-1'-ribulosylformimino)-5-amino-1-(5''-phospho-D-ribosyl)-4-imidazolecarboxamide => D-erythro-1-(Imidazol-4-yl)glycerol 3-phosphate. N-(5'-Phospho-D-1'-ribulosylformimino)-5-amino-1-(5''-phospho-D-ribosyl)-4-imidazolecarboxamide + L-Glutamine <=> D-erythro-1-(Imidazol-4-yl)glycerol 3-phosphate + 1-(5'-Phosphoribosyl)-5-amino-4-imidazolecarboxamide + L-Glutamate (R04558, EC 4.3.2.10). Catalysed by imidazole glycerol-phosphate synthase subunit HisF: hisF (GXP68_11705).
(6) D-erythro-1-(Imidazol-4-yl)glycerol 3-phosphate => 3-(Imidazol-4-yl)-2-oxopropyl phosphate. D-erythro-1-(Imidazol-4-yl)glycerol 3-phosphate <=> 3-(Imidazol-4-yl)-2-oxopropyl phosphate + H2O (R03457, EC 4.2.1.19). Catalysed by imidazoleglycerol-phosphate dehydratase / histidinol-phosphatase: hisB (GXP68_11690).
(7) 3-(Imidazol-4-yl)-2-oxopropyl phosphate => L-Histidinol phosphate. L-Histidinol phosphate + 2-Oxoglutarate <=> 3-(Imidazol-4-yl)-2-oxopropyl phosphate + L-Glutamate (R03243, EC 2.6.1.9). Catalysed by histidinol-phosphate aminotransferase: hisC.
(8) L-Histidinol phosphate => L-Histidinol. L-Histidinol phosphate + H2O <=> L-Histidinol + Orthophosphate (R03013, EC 3.1.3.15). Catalysed by imidazoleglycerol-phosphate dehydratase / histidinol-phosphatase: hisB.
(9) L-Histidinol => L-Histidinal. L-Histidinol + NAD+ <=> L-Histidinal + NADH + H+ (R03012, EC 1.1.1.23). Catalysed by histidinol dehydrogenase: hisD (GXP68_11680).
(10) L-Histidinal => L-Histidine. L-Histidinal + H2O + NAD+ <=> L-Histidine + NADH + H+ (R01163, EC 1.1.1.23). Catalysed by histidinol dehydrogenase: hisD.

## Reaction sequence 15 (genes listed for only part of it)
(1) Chorismate => Anthranilate. Chorismate + Ammonia <=> Anthranilate + Pyruvate + H2O (R00985, EC 4.1.3.27). Catalysed by anthranilate synthase component I: GXP68_08890. Alternatively: Chorismate + L-Glutamine <=> Anthranilate + Pyruvate + L-Glutamate (R00986, EC 4.1.3.27). Catalysed by anthranilate synthase component I: GXP68_08890.
(2) Anthranilate => N-(5-Phospho-D-ribosyl)anthranilate. Reaction R01073.
(3) N-(5-Phospho-D-ribosyl)anthranilate <=> 1-(2-Carboxyphenylamino)-1-deoxy-D-ribulose 5-phosphate (R03509, EC 5.3.1.24). Catalysed by indole-3-glycerol phosphate synthase / phosphoribosylanthranilate isomerase: trpCF (GXP68_08880).
(4) 1-(2-Carboxyphenylamino)-1-deoxy-D-ribulose 5-phosphate => Indoleglycerol phosphate. 1-(2-Carboxyphenylamino)-1-deoxy-D-ribulose 5-phosphate <=> Indoleglycerol phosphate + CO2 + H2O (R03508, EC 4.1.1.48). Catalysed by indole-3-glycerol phosphate synthase: trpC (GXP68_15885); indole-3-glycerol phosphate synthase / phosphoribosylanthranilate isomerase: trpCF.
(5) Indoleglycerol phosphate => L-Tryptophan. L-Serine + Indoleglycerol phosphate <=> L-Tryptophan + D-Glyceraldehyde 3-phosphate + H2O (R02722, EC 4.2.1.20). Catalysed by tryptophan synthase alpha chain: trpA (GXP68_08870); tryptophan synthase beta chain: trpB (GXP68_08875).

## Reaction sequence 16 (genes listed for only part of it)
(1) D-Ribulose 5-phosphate + Formaldehyde <=> D-arabino-Hex-3-ulose 6-phosphate. Reaction R05338.
(2) D-arabino-Hex-3-ulose 6-phosphate <=> D-Fructose 6-phosphate (R05339, EC 5.3.1.27). Catalysed by 6-phospho-3-hexuloisomerase: GXP68_02485.
(3) D-Fructose 6-phosphate <=> D-Fructose 1,6-bisphosphate. ATP + D-Fructose 6-phosphate <=> ADP + D-Fructose 1,6-bisphosphate (R00756, EC 2.7.1.11). Catalysed by 6-phosphofructokinase 1: pfkA (GXP68_20705).
(4) D-Fructose 1,6-bisphosphate <=> D-Glyceraldehyde 3-phosphate. D-Fructose 1,6-bisphosphate <=> Glycerone phosphate + D-Glyceraldehyde 3-phosphate (R01068, EC 4.1.2.13). Catalysed by fructose-bisphosphate aldolase, class II: fbaA (GXP68_02880).

## Reaction sequence 17 (genes listed for only part of it)
(1) Pyruvate => (R)-2-Methylmalate. Reaction R07399.
(2) (R)-2-Methylmalate => 2-Methylmaleate. (R)-2-Methylmalate <=> 2-Methylmaleate + H2O (R03896, EC 4.2.1.35). Catalysed by 3-isopropylmalate/(R)-2-methylmalate dehydratase large subunit: leuC (GXP68_14145), leuC (GXP68_17530); 3-isopropylmalate/(R)-2-methylmalate dehydratase small subunit: leuD (GXP68_14150), leuD (GXP68_17535).
(3) 2-Methylmaleate => D-erythro-3-Methylmalate. 2-Methylmaleate + H2O <=> D-erythro-3-Methylmalate (R03898, EC 4.2.1.35). Catalysed by 3-isopropylmalate/(R)-2-methylmalate dehydratase large subunit: leuC; 3-isopropylmalate/(R)-2-methylmalate dehydratase small subunit: leuD.
(4) D-erythro-3-Methylmalate => 2-Oxobutanoate. 2-Oxobutanoate + CO2 + NADH + H+ <=> D-erythro-3-Methylmalate + NAD+ (R00994, EC 1.1.1.85). Catalysed by 3-isopropylmalate dehydrogenase: leuB (GXP68_17525).

## Reaction sequence 18 (genes listed for only part of it)
(1) L-Methionine => S-Adenosyl-L-methionine. Orthophosphate + Diphosphate + S-Adenosyl-L-methionine <=> ATP + L-Methionine + H2O (R00177, EC 2.5.1.6). Catalysed by S-adenosylmethionine synthetase: metK (GXP68_02805).
(2) S-Adenosyl-L-methionine => S-Adenosyl-L-homocysteine. Reaction R10404.
(3) S-Adenosyl-L-homocysteine => S-Ribosyl-L-homocysteine. S-Adenosyl-L-homocysteine + H2O <=> S-Ribosyl-L-homocysteine + Adenine (R00194, EC 3.2.2.9). Catalysed by adenosylhomocysteine nucleosidase: mtnN (GXP68_17125).
(4) S-Ribosyl-L-homocysteine => L-Homocysteine. S-Ribosyl-L-homocysteine <=> (S)-4,5-Dihydroxypentane-2,3-dione + L-Homocysteine (R01291, EC 4.4.1.21). Catalysed by S-ribosylhomocysteine lyase: luxS (GXP68_16675).
(5) L-Homocysteine => L-Cystathionine. Reaction R10305.
(6) L-Cystathionine => L-Cysteine. Reaction R01001.

## Reaction sequence 19 (genes listed for only part of it)
(1) 3-Phospho-D-glycerate <=> 3-Phosphonooxypyruvate. 3-Phospho-D-glycerate + NAD+ <=> 3-Phosphonooxypyruvate + NADH + H+ (R01513, EC 1.1.1.95). Catalysed by D-3-phosphoglycerate dehydrogenase / 2-oxoglutarate reductase: serA (GXP68_02920).
(2) 3-Phosphonooxypyruvate <=> O-Phospho-L-serine. Reaction R04173.
(3) O-Phospho-L-serine => L-Serine. O-Phospho-L-serine + H2O <=> L-Serine + Orthophosphate (R00582, EC 3.1.3.3). Catalysed by phosphoserine phosphatase: serB (GXP68_17835).

## Further reactions
* N-Acetyl-L-citrulline => L-Citrulline. N-Acetyl-L-citrulline + H2O <=> Acetate + L-Citrulline (R09107, EC 3.5.1.16). Catalysed by acetylornithine deacetylase: GXP68_10060, argE.
* L-Threonine => 2-Oxobutanoate. L-Threonine <=> 2-Oxobutanoate + Ammonia (R00996, EC 4.3.1.19). Catalysed by threonine dehydratase: ilvA (GXP68_20430).
* O-Phospho-L-homoserine => L-Threonine. O-Phospho-L-homoserine + H2O <=> L-Threonine + Orthophosphate (R01466, EC 4.2.3.1). Catalysed by threonine synthase: thrC (GXP68_17750).
* Prephenate => L-Arogenate. Oxaloacetate + L-Arogenate <=> L-Aspartate + Prephenate (R01731, EC 2.6.1.57). Catalysed by aromatic-amino-acid transaminase: GXP68_01885.
* L-Arogenate => L-Phenylalanine. L-Arogenate <=> L-Phenylalanine + H2O + CO2 (R00691, EC 4.2.1.51). Catalysed by chorismate mutase / prephenate dehydratase: pheA.
* D-Ribose 5-phosphate => 5-Phospho-alpha-D-ribose 1-diphosphate. ATP + D-Ribose 5-phosphate <=> AMP + 5-Phospho-alpha-D-ribose 1-diphosphate (R01049, EC 2.7.6.1). Catalysed by ribose-phosphate pyrophosphokinase: GXP68_09430.
* L-Aspartate 4-semialdehyde => L-2,4-Diaminobutanoate. L-Glutamate + L-Aspartate 4-semialdehyde <=> 2-Oxoglutarate + L-2,4-Diaminobutanoate (R06977, EC 2.6.1.76). Catalysed by diaminobutyrate-2-oxoglutarate transaminase: GXP68_08285.
* 3-Methyl-2-oxobutanoic acid => alpha-Isopropylmalate. alpha-Isopropylmalate + CoA <=> Acetyl-CoA + 3-Methyl-2-oxobutanoic acid + H2O (R01213, EC 2.3.3.13). Catalysed by 2-isopropylmalate synthase: leuA (GXP68_07385), leuA (GXP68_17520).
* alpha-Isopropylmalate => (2R,3S)-3-Isopropylmalate. (2R,3S)-3-Isopropylmalate <=> alpha-Isopropylmalate (R10170, EC 4.2.1.33). Catalysed by 3-isopropylmalate/(R)-2-methylmalate dehydratase large subunit: leuC; 3-isopropylmalate/(R)-2-methylmalate dehydratase small subunit: leuD.
* (2R,3S)-3-Isopropylmalate => 4-Methyl-2-oxopentanoate. (2R,3S)-3-Isopropylmalate + NAD+ <=> 4-Methyl-2-oxopentanoate + CO2 + NADH + H+ (R10052, EC 1.1.1.85). Catalysed by 3-isopropylmalate dehydrogenase: leuB.
* L-Aspartate <=> Oxaloacetate. L-Aspartate + 2-Oxoglutarate <=> Oxaloacetate + L-Glutamate (R00355, EC 2.6.1.1). Catalysed by aspartate aminotransferase: GXP68_13605.
* L-Aspartate => L-Asparagine. ATP + L-Aspartate + Ammonia <=> AMP + Diphosphate + L-Asparagine (R00483, EC 6.3.1.1). Catalysed by aspartate--ammonia ligase: asnA (GXP68_21120).
* L-Aspartate => L-Asparagine. ATP + L-Aspartate + L-Glutamine + H2O <=> AMP + Diphosphate + L-Asparagine + L-Glutamate (R00578, EC 6.3.5.4). Catalysed by asparagine synthase (glutamine-hydrolysing): asnB (GXP68_15110).
* L-Glutamate => L-Glutamine. ATP + L-Glutamate + Ammonia <=> ADP + Orthophosphate + L-Glutamine (R00253, EC 6.3.1.2). Catalysed by glutamine synthetase: glnA (GXP68_20990).
* L-Glutamine => L-Glutamate. 2 L-Glutamate + NADP+ <=> L-Glutamine + 2-Oxoglutarate + NADPH + H+ (R00114, EC 1.4.1.13). Catalysed by glutamate synthase (NADPH) large chain: gltB (GXP68_18470); glutamate synthase (NADPH) small chain: GXP68_18475.
* L-Threonine <=> Glycine. L-Threonine <=> Glycine + Acetaldehyde (R00751, EC 4.1.2.48). Catalysed by threonine aldolase: ltaE (GXP68_13870).
* Glycine <=> L-Serine. 5,10-Methylenetetrahydrofolate + Glycine + H2O <=> Tetrahydrofolate + L-Serine (R00945, EC 2.1.2.1). Catalysed by glycine hydroxymethyltransferase: GXP68_15640.
* L-Serine => Pyruvate. L-Serine <=> Pyruvate + Ammonia (R00220, EC 4.3.1.17, 4.3.1.19). Catalysed by L-serine dehydratase: GXP68_07985, GXP68_17995; threonine dehydratase: ilvA.
* 2-Oxoglutarate <=> L-Glutamate. L-Alanine + 2-Oxoglutarate <=> Pyruvate + L-Glutamate (R00258, EC 2.6.1.2). Catalysed by alanine-synthesizing transaminase: GXP68_06680.
* (S)-1-Pyrroline-5-carboxylate => L-Proline. L-Proline + NAD+ <=> (S)-1-Pyrroline-5-carboxylate + NADH + H+ (R01248, EC 1.5.1.2). Catalysed by pyrroline-5-carboxylate reductase: GXP68_02755.
* O-Phospho-L-serine => L-Cysteine. O-Phospho-L-serine + Hydrogen sulfide <=> L-Cysteine + Orthophosphate (R07274, EC 2.5.1.47). Catalysed by cysteine synthase: GXP68_04620, cysK.
* O-Acetyl-L-serine => S-Sulfo-L-cysteine. O-Acetyl-L-serine + Thiosulfate <=> S-Sulfo-L-cysteine + Acetate (R03132, EC 2.5.1.144). Catalysed by S-sulfo-L-cysteine synthase (O-acetyl-L-serine-dependent): cysM (GXP68_05790).
* L-Histidinol => L-Histidine. L-Histidinol + 2 NAD+ + H2O <=> L-Histidine + 2 NADH + 2 H+ (R01158, EC 1.1.1.23). Catalysed by histidinol dehydrogenase: hisD.
* L-Leucine <=> 4-Methyl-2-oxopentanoate. L-Leucine + 2-Oxoglutarate <=> 4-Methyl-2-oxopentanoate + L-Glutamate (R01090, EC 2.6.1.42). Catalysed by branched-chain amino acid aminotransferase: GXP68_20440.

The pathway described above: Biosynthesis of amino acids - Ewingella americana
KEGG pathway eame01230
Class: Pathway map

## Modules complete in this genome
* Valine/isoleucine biosynthesis, pyruvate => valine / 2-oxobutanoate => isoleucine (M00019)
* Cysteine biosynthesis, serine => cysteine (M00021)
* Shikimate pathway, phosphoenolpyruvate + erythrose-4P => chorismate (M00022)
* Phenylalanine biosynthesis, chorismate => phenylpyruvate => phenylalanine (M00024)
* Tyrosine biosynthesis, chorismate => HPP => tyrosine (M00025)
* Ornithine biosynthesis, glutamate => ornithine (M00028)
* Citrate cycle, first carbon oxidation, oxaloacetate => 2-oxoglutarate (M00010)
* Glycolysis, core module involving three-carbon compounds (M00002)
* PRPP biosynthesis, ribose-5P => PRPP (M00005)
* Pentose phosphate pathway, non-oxidative phase, fructose-6P => ribose-5P (M00007)
* Proline biosynthesis, glutamate => proline (M00015)
* Lysine biosynthesis, succinyl-DAP pathway, aspartate => lysine (M00016)
* Methionine biosynthesis, aspartate => homoserine => methionine (M00017)
* Threonine biosynthesis, aspartate => homoserine => threonine (M00018)
* Isoleucine biosynthesis, threonine => 2-oxobutanoate => isoleucine (M00570)
* Leucine biosynthesis, 2-oxoisovalerate => 2-oxoisocaproate (M00432)
* Arginine biosynthesis, ornithine => arginine (M00844)
